SRR9205627.asm1 (Gibbons-Lab/2021_microbiome_course_data): Purine and Pyrimidine Biosynthesis
Organism: an organism or community that the file does not name
28 reactions and 30 genes.
The model file names no subsystems; reactions are grouped by the subsystem or pathway that their identifiers have in BiGG, VMH, KEGG or MetaCyc, so a group may be only a fragment of its pathway.

1. Adenylosuccinate synthase, EC 6.3.4.4
   L-Aspartate + GTP + IMP → N6-(1,2-Dicarboxyethyl)-AMP + GDP + 2 H+ + Phosphate  (cytosol)
   Genes: k141_73_41

2. Adenylsuccinate lyase, EC 4.3.2.2
   N6-(1,2-Dicarboxyethyl)-AMP ⇌ AMP + Fumarate  (cytosol)
   Genes: k141_49_39

3. Adenylosuccinate lyase, EC 4.3.2.2
   (S)-2-[5-Amino-1-(5-phospho-D-ribosyl)imidazole-4-carboxamido]succinate ⇌ 5-Amino-1-(5-Phospho-D-ribosyl)imidazole-4-carboxamide + Fumarate  (cytosol)
   Genes: k141_49_39

4. Phosphoribosylaminoimidazolecarboxamide formyltransferase, EC 2.1.2.3
   10-Formyltetrahydrofolate + 5-Amino-1-(5-Phospho-D-ribosyl)imidazole-4-carboxamide ⇌ 5-Formamido-1-(5-phospho-D-ribosyl)imidazole-4-carboxamide + 5,6,7,8-Tetrahydrofolate  (cytosol)
   Genes: k141_16_32 or k141_82_13

5. IMP cyclohydrolase, EC 2.1.2.3, 3.5.4.10
   H2O + IMP ⇌ 5-Formamido-1-(5-phospho-D-ribosyl)imidazole-4-carboxamide  (cytosol)
   Genes: k141_16_32 or k141_82_13

6. Phosphoribosylglycinamide formyltransferase, EC 2.1.2.2
   10-Formyltetrahydrofolate + N1-(5-Phospho-D-ribosyl)glycinamide ⇌ N2-Formyl-N1-(5-phospho-D-ribosyl)glycinamide + H+ + 5,6,7,8-Tetrahydrofolate  (cytosol)
   Genes: k141_124_104 or k141_43_15 or k141_59_25 or k141_92_59

7. Phosphoribosylformylglycinamidine synthase, EC 6.3.5.3
   ATP + N2-Formyl-N1-(5-phospho-D-ribosyl)glycinamide + L-Glutamine + H2O → ADP + 2-(Formamido)-N1-(5-phospho-D-ribosyl)acetamidine + L-Glutamate + 2 H+ + Phosphate  (cytosol)
   Genes: k141_98_13

8. Phosphoribosylaminoimidazole synthase, EC 6.3.3.1
   ATP + 2-(Formamido)-N1-(5-phospho-D-ribosyl)acetamidine → ADP + 5-amino-1-(5-phospho-D-ribosyl)imidazole + H+ + Phosphate  (cytosol)
   Genes: k141_43_15

9. Phosphoribosylaminoimidazole carboxylase, EC 6.3.4.18
   5-amino-1-(5-phospho-D-ribosyl)imidazole + ATP + Bicarbonate → 5-phosphoribosyl-5-carboxyaminoimidazole + ADP + H+ + Phosphate  (cytosol)
   Genes: k141_124_104 or k141_28_3

10. Phosphoribosylaminoimidazole carboxylase (mutase rxn), EC 5.4.99.18
   5-amino-1-(5-phospho-D-ribosyl)imidazole-4-carboxylate ⇌ 5-phosphoribosyl-5-carboxyaminoimidazole  (cytosol)
   Genes: k141_28_3

11. Fumarate dependent DHORD, EC 1.3.98.1
   (S)-Dihydroorotate + Fumarate → Orotate + Succinate  (cytosol)
   Genes: k141_41_124 or k141_41_28 or k141_66_27

12. Orotate phosphoribosyltransferase, EC 2.4.2.10
   Orotidine 5'-phosphate + Diphosphate ⇌ Orotate + 5-Phospho-alpha-D-ribose 1-diphosphate  (cytosol)
   Genes: k141_127_21

13. Glutamine phosphoribosyldiphosphate amidotransferase, EC 2.4.2.14
   L-Glutamine + H2O + 5-Phospho-alpha-D-ribose 1-diphosphate → L-Glutamate + Diphosphate + 5-Phospho-beta-D-ribosylamine  (cytosol)
   Genes: k141_111_4 or k141_58_20

14. Phosphoribosylglycinamide synthase, EC 6.3.4.13
   ATP + Glycine + 5-Phospho-beta-D-ribosylamine ⇌ ADP + N1-(5-Phospho-D-ribosyl)glycinamide + H+ + Phosphate  (cytosol)
   Genes: k141_43_15

15. GAR transformylase-T, EC 2.1.2.-
   ATP + Formate + N1-(5-Phospho-D-ribosyl)glycinamide → ADP + N2-Formyl-N1-(5-phospho-D-ribosyl)glycinamide + H+ + Phosphate  (cytosol)
   Genes: k141_124_104 or k141_92_59

16. Aspartate carbamoyltransferase, EC 2.1.3.2
   L-Aspartate + Carbamoyl phosphate → N-Carbamoyl-L-aspartate + H+ + Phosphate  (cytosol)
   Genes: k141_124_66 or k141_58_22

17. Dihydroorotase, EC 3.5.2.3
   (S)-Dihydroorotate + H2O ⇌ N-Carbamoyl-L-aspartate + H+  (cytosol)
   Genes: k141_122_98 or k141_124_133 or k141_58_22

18. CTP synthase (glutamine), EC 6.3.4.2
   ATP + L-Glutamine + H2O + UTP → ADP + CTP + L-Glutamate + 2 H+ + Phosphate  (cytosol)
   Genes: k141_58_66

19. Dihydoorotic acid dehydrogenase (quinone8)
   (S)-Dihydroorotate + Ubiquinone-8 → Orotate + Ubiquinol-8  (cytosol)
   Genes: k141_41_28 or (k141_41_124 and k141_41_125) or (k141_41_125 and k141_66_27)

20. Dihydroorotic acid (menaquinone-8)
   (S)-Dihydroorotate + Menaquinone 8 → Menaquinol 8 + Orotate  (cytosol)
   Genes: k141_41_28 or (k141_41_124 and k141_41_125)

21. Dihydoorotic acid dehydrogenase  irreversible, EC 1.3.99.11
   (S)-Dihydroorotate + O2 → Hydrogen peroxide + Orotate  (cytosol)
   Genes: k141_41_124 or k141_41_28 or k141_66_27 or (k141_41_124 and k141_41_125)

22. IMP dehydrogenase, EC 1.1.1.205
   H2O + IMP + NAD+ → H+ + NADH + Xanthosine 5'-phosphate  (cytosol)
   Genes: k141_49_14

23. GMP synthase, EC 6.3.5.2
   ATP + Ammonium + Xanthosine 5'-phosphate → AMP + GMP + 2 H+ + Diphosphate  (cytosol)
   Genes: k141_22_72 or k141_57_7

24. Guanylate kinase  GMPdATP, EC 2.7.4.8
   DATP + GMP ⇌ DADP + GDP  (cytosol)
   Genes: k141_75_126

25. GMP synthase, EC 6.3.5.2
   ATP + L-Glutamine + H2O + Xanthosine 5'-phosphate → AMP + L-Glutamate + GMP + 2 H+ + Diphosphate  (cytosol)
   Genes: k141_22_72 or k141_57_7

26. Orotidine-5'-phosphate decarboxylase, EC 4.1.1.23
   H+ + Orotidine 5'-phosphate → CO2 + UMP  (cytosol)

27. Phosphoribosylaminoimidazolesuccinocarboxamide synthase, EC 6.3.2.6
   5-amino-1-(5-phospho-D-ribosyl)imidazole-4-carboxylate + L-Aspartate + ATP → (S)-2-[5-Amino-1-(5-phospho-D-ribosyl)imidazole-4-carboxamido]succinate + ADP + H+ + Phosphate  (cytosol)
   Genes: k141_22_121

28. YUMP synthetase
   Alpha-D-Ribose 5-phosphate + Uracil ⇌ H2O + Pseudouridine 5 phosphate  (cytosol)
   Genes: k141_43_56 or (k141_127_40 and k141_49_40)

Genes: k141_49_39, k141_73_41, k141_16_32, k141_82_13, k141_124_104, k141_28_3, k141_124_66, k141_58_22, k141_58_66, k141_41_28, k141_41_124, k141_41_125, k141_66_27, k141_122_98, k141_124_133, k141_43_15, k141_59_25, k141_92_59, k141_75_126, k141_111_4, k141_58_20, k141_22_72, k141_57_7, k141_49_14, k141_127_21, k141_22_121, k141_98_13, k141_43_56, k141_127_40, k141_49_40